C_acetobutylicum (DriesClose/Validation-PaRMMoSaHN): pentachlorophenol degradation
Organism: an organism or community that the file does not name
3 reactions and 1 gene.

reaction | equation | compartment | EC | gene rule | PMID
rxn02141_c0: 3-oxoadipate:NAD+ oxidoreductase | H+ + NADH + Maleylacetate -> NAD + 3-Oxoadipate | cytosol | 1.3.1.32 | BCPNCO_18690 | -
rxn02142_c0: 3-oxoadipate:NADP+ oxidoreductase | H+ + NADPH + Maleylacetate -> NADP + 3-Oxoadipate | cytosol | 1.3.1.32 | BCPNCO_18690 | -
rxn16086_c0: maleylacetate reductase | H+ + NADH + 5-Methylmaleylacetate -> NAD + 2-Methyl-3-oxoadipate | cytosol | 1.3.1.32 | BCPNCO_18690 | -